One subsystem of AGORA 1.03 Megamonas hypermegale ART12/1, a genome-scale metabolic model of Megamonas hypermegale ART12/1: 8 reactions and 8 genes.

1. 4-hydroxythreonine-4-phosphate dehydrogenase
   2-Amino-3-oxo-4-phosphonooxybutyrate + proton -> 3-Amino-2-oxopropyl phosphate + carbon dioxide  (cytosol)

2. Erythrose 4-phosphate dehydrogenase, EC 1.2.1.72
   D-Erythrose 4-phosphate + Water + Nicotinamide adenine dinucleotide <-> 4-Phospho-D-erythronate + 2 proton + Nicotinamide adenine dinucleotide - reduced  (cytosol)
   Genes: 657316.3.peg.2622

3. Pyridoxine biosynthesis glutamine amidotransferase
   Glyceraldehyde 3-phosphate + L-glutamine + D-ribulose 5-phosphate(2-) -> L-glutamate(1-) + 3 Water + proton + hydrogenphosphate + Pyridoxal 5-phosphate  (cytosol)
   Genes: 657316.3.peg.133 and 657316.3.peg.134

4. O-Phospho-4-hydroxy-L-threonine:2-oxoglutarate aminotransferase, EC 2.6.1.52
   L-glutamate(1-) + 2-Oxo-3-hydroxy-4-phosphobutanoate <-> 2-Oxoglutarate + O-Phospho-4-hydroxy-L-threonine  (cytosol)
   Genes: 657316.3.peg.2664

5. 4-Hydroxy-L-threonine synthase, EC 4.2.3, 4.2.3.1
   Water + O-Phospho-4-hydroxy-L-threonine -> 4-Hydroxy-L-threonine + hydrogenphosphate  (cytosol)
   Genes: 657316.3.peg.2100 or (657316.3.peg.796 and 657316.3.peg.797)

6. Pyridoxamine Kinase, EC 2.7.1.35
   ATP + Pyridoxamine -> ADP + proton + Pyridoxamine 5-phosphate  (cytosol)
   Genes: 657316.3.peg.81

7. Pyridoxal Kinase, EC 2.7.1.35
   ATP + Pyridoxal -> ADP + proton + Pyridoxal 5-phosphate  (cytosol)
   Genes: 657316.3.peg.81

8. Pyridoxine Kinase, EC 2.7.1.35
   ATP + Pyridoxine -> ADP + proton + Pyridoxine 5-phosphate  (cytosol)
   Genes: 657316.3.peg.81

Genes: 657316.3.peg.2100, 657316.3.peg.796, 657316.3.peg.797, 657316.3.peg.2622, 657316.3.peg.2664, 657316.3.peg.133, 657316.3.peg.134, 657316.3.peg.81

Subsystem: Vitamin B6 metabolism